AGORA2 Proteus mirabilis HI4320: Urea cycle
Organism: Proteus mirabilis HI4320
8 reactions and 13 genes.
Reactions are grouped by the subsystem they have in other AGORA2 strains.

- Acetyl-CoA + L-glutamate → N-acetyl-L-glutamate(2-) + CoA + H+ in the cytoplasm. N-acetylglutamate synthase (EC 2.3.1.1), encoded by 529507.6.2254_1.peg or 529507.6.996_1.peg. MetaNetX MNXR30582.
- N(2)-acetyl-L-ornithine + H2O ⇌ Acetate + Ornithine in the cytoplasm. Acetylornithine deacetylase, reversible (EC 3.5.1.14, 3.5.1.16), encoded by 529507.6.2751_8.peg. MetaNetX MNXR30607.
- L-citrulline + H2O + 2 H+ ⇌ CO2 + Ammonium + Ornithine in the cytoplasm. L Citrulline N5 carbamoyldihydrolase, encoded by PMI_RS10435 [WP_004244182.1] or PMI_RS10435 or PMI_RS06810. MetaNetX MNXR93673.
- L-arginine + Glycine ⇌ guanidinoacetic acid + Ornithine in the cytoplasm. Glycine Amidinotransferase, Cytosolic (EC 2.1.4.1), encoded by tal [PMI_RS00030] or PMI_RS13110 or tal [WP_004248961.1]. MetaNetX MNXR100312.
- Carbamoyl phosphate + Ornithine ⇌ L-citrulline + H+ + phosphate in the cytoplasm. ornithine carbamoyltransferase (EC 2.1.3.3), encoded by 529507.6.3385_21.peg. MetaNetX MNXR51003.
- H+ + Ornithine → CO2 + Putrescine in the cytoplasm. Ornithine Decarboxylase (EC 4.1.1.17), encoded by speF [PMI_RS01480] or PMI_RS12935 or PMI_RS12935 [WP_004239731.1] or PMI_RS01135 or lysA [WP_012367564.1] or lysA [PMI_RS01660]. Rhea 22967; KEGG R00670; MetaNetX MNXR102209.
- 2-acetamido-5-oxopentanoate + NADP+ + phosphate ⇌ N-acetyl-L-gamma-glutamyl phosphate(3-) + H+ + NADPH in the cytoplasm. N-acetyl-g-glutamyl-phosphate reductase (EC 1.2.1.38), encoded by 529507.6.3165_5.peg. MetaNetX MNXR571.
- L-Glutamate 5-semialdehyde → 1-Pyrroline-5-carboxylate + H2O + H+ in the cytoplasm. L-Glutamate 5-Semialdehyde Dehydratase (Spontaneous), no gene assigned. Rhea 28237; KEGG R03314; MetaNetX MNXR99897.

Genes: 529507.6.2254_1.peg, 529507.6.996_1.peg, 529507.6.2751_8.peg, 529507.6.3165_5.peg, PMI_RS10435, PMI_RS06810, tal, PMI_RS13110, 529507.6.3385_21.peg, speF, PMI_RS12935, PMI_RS01135, lysA